One subsystem of model (SysBioChalmers/EnzymeConstrained_humanModels), a genome-scale metabolic model of Homo sapiens: 16 reactions and 11 genes.

1. HMR_4500, EC 2.7.8.-
   apo-[ACP] + CoA -> [ACP] + PAP  (cytosol)
   Genes: AASDHPPT
   Evidence: PMID 12815048, 4561013

2. HMR_4715, EC 2.7.1.33, 2.7.1.34
   ATP + pantetheine -> ADP + H+ + phosphopantetheine  (mitochondria)
   Genes: PANK3 or PANK2 or PANK1 or PANK4
   Evidence: PMID 13163064, 15105273, 15659606

3. HMR_4734, EC 2.7.7.3
   ATP + H+ + phosphopantetheine -> dephospho-CoA + PPi  (mitochondria)
   Genes: COASY
   Evidence: PMID 11923312, 11994049, 13163064, 15893380

4. HMR_4058, EC 2.7.1.24
   ATP + dephospho-CoA -> ADP + CoA + H+  (mitochondria)
   Genes: COASY
   Evidence: PMID 11923312, 11994049, 13163064, 15893380

5. HMR_4718, EC 2.7.1.33
   ATP + pantothenate -> ADP + D-4-phosphopantothenate + H+  (cytosol)
   Genes: PANK3 or PANK2 or PANK1 or PANK4
   Evidence: PMID 10625688, 11923312, 13630913, 15105273, 15659606, 15893380, 16040613, 17242360, 2995137, 2999132, 4337331, 7084227

6. HMR_4723, EC 6.3.2.5
   CTP + cysteine + D-4-phosphopantothenate -> (R)-4-phosphopantothenoyl-cysteine + CMP + H+ + PPi  (cytosol)
   Genes: PPCS
   Evidence: PMID 11923312, 12906824, 15893380

7. HMR_4725, EC 4.1.1.36
   (R)-4-phosphopantothenoyl-cysteine + H+ -> CO2 + phosphopantetheine  (cytosol)
   Genes: PPCDC
   Evidence: PMID 11923312, 13630913, 15893380, 4459135, 6061681

8. HMR_4727, EC 2.7.7.3
   ATP + H+ + phosphopantetheine <-> dephospho-CoA + PPi  (cytosol)
   Genes: COASY
   Evidence: PMID 11923312, 11994049, 13163064, 15893380

9. HMR_3871, EC 2.7.1.24
   ATP + dephospho-CoA -> ADP + CoA + H+  (cytosol)
   Genes: COASY
   Evidence: PMID 11923312, 11994049, 13163064, 15893380

10. HMR_4732, EC 3.6.1.9
   dephospho-CoA + H2O -> AMP + 2 H+ + phosphopantetheine  (cytosol)
   Genes: ENPP1
   Evidence: PMID 11579996, 11946484

11. HMR_4730, EC 2.7.1.33
   (R)-4-phosphopantothenoyl-cysteine + ADP + H+ <-> ATP + N-pantothenoylcysteine  (cytosol)
   Genes: PANK3 or PANK2 or PANK1 or PANK4
   Evidence: PMID 10625688, 13630913, 15105273, 15659606, 16040613

12. HMR_4716, EC 4.1.1.30
   H+ + N-pantothenoylcysteine -> CO2 + pantetheine  (cytosol)
   Genes: GCDH
   Evidence: PMID 13163064

13. HMR_4714, EC 2.7.1.33, 2.7.1.34
   ATP + pantetheine -> ADP + H+ + phosphopantetheine  (cytosol)
   Genes: PANK3 or PANK2 or PANK1 or PANK4
   Evidence: PMID 13163064, 15105273, 15659606

14. HMR_4731, EC 2.7.1.33
   (R)-4-phosphopantothenoyl-cysteine + ADP + H+ <-> ATP + N-pantothenoylcysteine  (mitochondria)
   Genes: PANK3 or PANK2 or PANK1 or PANK4
   Evidence: PMID 10625688, 13630913, 15105273, 15659606, 16040613

15. HMR_4733, EC 4.1.1.36
   (R)-4-phosphopantothenoyl-cysteine + H+ -> CO2 + phosphopantetheine  (mitochondria)
   Genes: PPCDC
   Evidence: PMID 11923312, 13630913, 15893380, 4459135, 6061681

16. HMR_7731, EC 3.1.3.2
   CoA + H2O -> dephospho-CoA + Pi  (lysosome)
   Genes: ACP2

Subsystem: Pantothenate and CoA biosynthesis